Pathway: Aminoacyl-tRNA biosynthesis - Pseudoalteromonas sp. R3
KEGG pathway psrr00970
Organism: Pseudoalteromonas sp. R3 (Prokaryotes > Bacteria > other Gammaproteobacteria > Pseudoalteromonas)
Projected from a reference pathway through KEGG orthologs, so not all of it need apply to this organism.
Class: Genetic Information Processing > Translation

Reactions
  L-Tyrosine => L-Tyrosyl-tRNA(Tyr). ATP + L-Tyrosine + tRNA(Tyr) <=> AMP + Diphosphate + L-Tyrosyl-tRNA(Tyr) (R02918, EC 6.1.1.1). Catalysed by tyrosyl-tRNA synthetase: ELR70_22230.
  L-Arginine => L-Arginyl-tRNA(Arg). ATP + L-Arginine + tRNA(Arg) <=> AMP + Diphosphate + L-Arginyl-tRNA(Arg) (R03646, EC 6.1.1.19). Catalysed by arginyl-tRNA synthetase: ELR70_21140.
  L-Asparagine => L-Asparaginyl-tRNA(Asn). ATP + L-Asparagine + tRNA(Asn) <=> AMP + Diphosphate + L-Asparaginyl-tRNA(Asn) (R03648, EC 6.1.1.22). Catalysed by asparaginyl-tRNA synthetase: ELR70_15175.
  L-Cysteine => L-Cysteinyl-tRNA(Cys). ATP + L-Cysteine + tRNA(Cys) <=> AMP + Diphosphate + L-Cysteinyl-tRNA(Cys) (R03650, EC 6.1.1.16). Catalysed by cysteinyl-tRNA synthetase: ELR70_10335.
  L-Glutamine => Glutaminyl-tRNA. ATP + L-Glutamine + tRNA(Gln) <=> AMP + Diphosphate + Glutaminyl-tRNA (R03652, EC 6.1.1.18). Catalysed by glutaminyl-tRNA synthetase: glnS (ELR70_16160).
  Glycine => Glycyl-tRNA(Gly). ATP + Glycine + tRNA(Gly) <=> AMP + Diphosphate + Glycyl-tRNA(Gly) (R03654, EC 6.1.1.14). Catalysed by glycyl-tRNA synthetase alpha chain: glyQ (ELR70_04930); glycyl-tRNA synthetase beta chain: ELR70_04935.
  L-Histidine => L-Histidyl-tRNA(His). ATP + L-Histidine + tRNA(His) <=> AMP + Diphosphate + L-Histidyl-tRNA(His) (R03655, EC 6.1.1.21). Catalysed by histidyl-tRNA synthetase: ELR70_21425.
  L-Isoleucine => L-Isoleucyl-tRNA(Ile). ATP + L-Isoleucine + tRNA(Ile) <=> AMP + Diphosphate + L-Isoleucyl-tRNA(Ile) (R03656, EC 6.1.1.5). Catalysed by isoleucyl-tRNA synthetase: ELR70_11165.
  L-Leucine => L-Leucyl-tRNA. ATP + L-Leucine + tRNA(Leu) <=> AMP + Diphosphate + L-Leucyl-tRNA (R03657, EC 6.1.1.4). Catalysed by leucyl-tRNA synthetase: leuS (ELR70_10650).
  L-Lysine => L-Lysyl-tRNA. ATP + L-Lysine + tRNA(Lys) <=> AMP + Diphosphate + L-Lysyl-tRNA (R03658, EC 6.1.1.6). Catalysed by lysyl-tRNA synthetase, class II: lysS (ELR70_20310).
  L-Methionine => L-Methionyl-tRNA. ATP + L-Methionine + tRNA(Met) <=> AMP + Diphosphate + L-Methionyl-tRNA (R03659, EC 6.1.1.10). Catalysed by methionyl-tRNA synthetase: ELR70_16580.
  L-Methionyl-tRNA + 10-Formyltetrahydrofolate <=> Tetrahydrofolate + N-Formylmethionyl-tRNA (R03940, EC 2.1.2.9). Catalysed by methionyl-tRNA formyltransferase: ELR70_00035, ELR70_05000, ELR70_18855.
  L-Phenylalanine => L-Phenylalanyl-tRNA(Phe). ATP + L-Phenylalanine + tRNA(Phe) <=> AMP + Diphosphate + L-Phenylalanyl-tRNA(Phe) (R03660, EC 6.1.1.20). Catalysed by phenylalanyl-tRNA synthetase alpha chain: ELR70_13930; phenylalanyl-tRNA synthetase beta chain: ELR70_13935.
  L-Proline => L-Prolyl-tRNA(Pro). ATP + L-Proline + tRNA(Pro) <=> AMP + Diphosphate + L-Prolyl-tRNA(Pro) (R03661, EC 6.1.1.15). Catalysed by prolyl-tRNA synthetase: ELR70_14385.
  L-Serine => L-Seryl-tRNA(Ser). ATP + L-Serine + tRNA(Ser) <=> AMP + Diphosphate + L-Seryl-tRNA(Ser) (R03662, EC 6.1.1.11). Catalysed by seryl-tRNA synthetase: ELR70_14965.
  L-Threonine => L-Threonyl-tRNA(Thr). ATP + L-Threonine + tRNA(Thr) <=> AMP + Diphosphate + L-Threonyl-tRNA(Thr) (R03663, EC 6.1.1.3). Catalysed by threonyl-tRNA synthetase: thrS (ELR70_15495).
  L-Tryptophan => L-Tryptophanyl-tRNA(Trp). ATP + L-Tryptophan + tRNA(Trp) <=> AMP + Diphosphate + L-Tryptophanyl-tRNA(Trp) (R03664, EC 6.1.1.2). Catalysed by tryptophanyl-tRNA synthetase: trpS (ELR70_05950).
  L-Valine => L-Valyl-tRNA(Val). ATP + L-Valine + tRNA(Val) <=> AMP + Diphosphate + L-Valyl-tRNA(Val) (R03665, EC 6.1.1.9). Catalysed by valyl-tRNA synthetase: ELR70_08050.
  L-Aspartate => L-Aspartyl-tRNA(Asp). tRNA(Asp) + L-Aspartate + ATP <=> L-Aspartyl-tRNA(Asp) + Diphosphate + AMP (R05577, EC 6.1.1.12). Catalysed by aspartyl-tRNA synthetase: aspS (ELR70_11815).
  L-Glutamate => L-Glutamyl-tRNA(Glu). tRNA(Glu) + L-Glutamate + ATP <=> L-Glutamyl-tRNA(Glu) + Diphosphate + AMP (R05578, EC 6.1.1.17). Catalysed by glutamyl-tRNA synthetase: ELR70_07765.
  L-Serine => L-Seryl-tRNA(Sec). ATP + L-Serine + tRNA(Sec) <=> AMP + Diphosphate + L-Seryl-tRNA(Sec) (R08218, EC 6.1.1.11). Catalysed by seryl-tRNA synthetase: ELR70_14965.

Other genes on the map
  ELR70_03520: tRNA-Ala [K14218]
  ELR70_05105: tRNA-Ala [K14218]
  ELR70_05550: tRNA-Ala [K14218]
  ELR70_09315: tRNA-Ala [K14218]
  ELR70_13415: tRNA-Ala [K14218]
  ELR70_17010: tRNA-Ala [K14218]
  ELR70_21290: tRNA-Ala [K14218]
  ELR70_09520: tRNA-Arg [K14219]
  ELR70_09770: tRNA-Arg [K14219]
  ELR70_20285: tRNA-Arg [K14219]
  ELR70_20290: tRNA-Arg [K14219]
  ELR70_20295: tRNA-Arg [K14219]
  ELR70_20300: tRNA-Arg [K14219]
  ELR70_21160: tRNA-Arg [K14219]
  ELR70_09415: tRNA-Asn [K14220]
  ELR70_09420: tRNA-Asn [K14220]
  ELR70_09425: tRNA-Asn [K14220]
  ELR70_09430: tRNA-Asn [K14220]
  ELR70_19805: tRNA-Asp [K14221]
  ELR70_19810: tRNA-Asp [K14221]
  ELR70_19815: tRNA-Asp [K14221]
  ELR70_19820: tRNA-Asp [K14221]
  ELR70_19825: tRNA-Asp [K14221]
  ELR70_19830: tRNA-Asp [K14221]
  ELR70_19835: tRNA-Asp [K14221]
  ELR70_17240: tRNA-Cys [K14222]
  ELR70_17265: tRNA-Cys [K14222]
  ELR70_09065: tRNA-Gln [K14223]
  ELR70_09075: tRNA-Gln [K14223]
  ELR70_09085: tRNA-Gln [K14223]
  ELR70_09100: tRNA-Gln [K14223]
  ELR70_09320: tRNA-Glu [K14224]
  ELR70_09325: tRNA-Glu [K14224]
  ELR70_09330: tRNA-Glu [K14224]
  ELR70_09335: tRNA-Glu [K14224]
  ELR70_09340: tRNA-Glu [K14224]
  ELR70_09345: tRNA-Glu [K14224]
  ELR70_09350: tRNA-Glu [K14224]
  ELR70_06105: tRNA-Gly [K14225]
  ELR70_06110: tRNA-Gly [K14225]
  ELR70_06115: tRNA-Gly [K14225]
  ELR70_06120: tRNA-Gly [K14225]
  ELR70_17245: tRNA-Gly [K14225]
  ELR70_17255: tRNA-Gly [K14225]
  ELR70_17270: tRNA-Gly [K14225]
  ELR70_23870: tRNA-Gly [K14225]
  ELR70_09525: tRNA-His [K14226]
  ELR70_22540: tRNA-His [K14226]
  ELR70_05100: tRNA-Ile [K14227]
  ELR70_05545: tRNA-Ile [K14227]
  ELR70_13410: tRNA-Ile [K14227]
  ELR70_17015: tRNA-Ile [K14227]
  ELR70_08080: tRNA-Leu [K14228]
  ELR70_09055: tRNA-Leu [K14228]
  ELR70_09060: tRNA-Leu [K14228]
  ELR70_09070: tRNA-Leu [K14228]
  ELR70_09080: tRNA-Leu [K14228]
  ELR70_09090: tRNA-Leu [K14228]
  ELR70_09105: tRNA-Leu [K14228]
  ELR70_17250: tRNA-Leu [K14228]
  ELR70_17260: tRNA-Leu [K14228]
  ELR70_17345: tRNA-Leu [K14228]
  ELR70_17350: tRNA-Leu [K14228]
  ELR70_11865: tRNA-Lys [K14229]
  ELR70_11870: tRNA-Lys [K14229]
  ELR70_11875: tRNA-Lys [K14229]
  ELR70_11880: tRNA-Lys [K14229]
  ELR70_11885: tRNA-Lys [K14229]
  ELR70_11890: tRNA-Lys [K14229]
  ELR70_11895: tRNA-Lys [K14229]
  ELR70_11900: tRNA-Lys [K14229]
  ELR70_11905: tRNA-Lys [K14229]
  ELR70_06220: tRNA-Met [K14230]
  ELR70_09095: tRNA-Met [K14230]
  ELR70_09110: tRNA-Met [K14230]
  ELR70_19135: tRNA-Met [K14230]
  ELR70_23775: tRNA-Met [K14230]
  ELR70_23780: tRNA-Met [K14230]
  ELR70_23785: tRNA-Met [K14230]
  ELR70_20145: tRNA-Phe [K14231]
  ELR70_20155: tRNA-Phe [K14231]
  ELR70_20160: tRNA-Phe [K14231]
  ELR70_20170: tRNA-Phe [K14231]
  ELR70_09515: tRNA-Pro [K14232]
  ELR70_09530: tRNA-Pro [K14232]
  ELR70_09535: tRNA-Pro [K14232]
  ELR70_13385: tRNA-Pro [K14232]
  ELR70_13395: tRNA-Pro [K14232]
  ELR70_05275: tRNA-Ser [K14233]
  ELR70_05280: tRNA-Ser [K14233]
  ELR70_11915: tRNA-Ser [K14233]
  ELR70_13550: tRNA-Ser [K14233]
  ELR70_13555: tRNA-Ser [K14233]
  ELR70_15195: tRNA-Ser [K14233]
  ELR70_20305: tRNA-Ser [K14233]
  ELR70_20150: tRNA-Thr [K14234]
  ELR70_20165: tRNA-Thr [K14234]
  ELR70_23865: tRNA-Thr [K14234]
  ELR70_23880: tRNA-Thr [K14234]
  ELR70_06270: tRNA-Trp [K14235]
  ELR70_21785: tRNA-Trp [K14235]
  ELR70_16950: tRNA-Tyr [K14236]
  ELR70_16955: tRNA-Tyr [K14236]
  ELR70_16960: tRNA-Tyr [K14236]
  ELR70_23875: tRNA-Tyr [K14236]
  ELR70_09285: tRNA-Val [K14237]
  ELR70_09290: tRNA-Val [K14237]
  ELR70_09295: tRNA-Val [K14237]
  ELR70_09300: tRNA-Val [K14237]
  ELR70_09305: tRNA-Val [K14237]
  ELR70_09310: tRNA-Val [K14237]
  ELR70_15385: tRNA-Val [K14237]
  ELR70_15390: tRNA-Val [K14237]
  ELR70_15395: tRNA-Val [K14237]
